Fructose and mannose metabolism in Blautia hydrogenotrophica DSM 10507
Subsystem of AGORA 1.03 Blautia hydrogenotrophica DSM 10507, a genome-scale metabolic model of Blautia hydrogenotrophica DSM 10507. It holds 6 reactions and 11 genes.

1. D-Fructose 1-Phosphate D-Glyceraldehyde-3-Phosphate-Lyase, EC 4.1.2.13
   D-Fructose 1-phosphate ⇌ Dihydroxyacetone phosphate + D-Glyceraldehyde  (cytosol)
   Genes: 476272.5.peg.1710 or (476272.5.peg.2647 and 476272.5.peg.2649) or 476272.5.peg.2907 or 476272.5.peg.798

2. Rhamnulose-1-phosphate aldolase, EC 4.1.2.19
   L-Rhamnulose 1-phosphate ⇌ Dihydroxyacetone phosphate + (S)-lactaldehyde  (cytosol)
   Genes: 476272.5.peg.7

3. L-fucose isomerase, EC 5.3.1.3
   L-fucose ⇌ L-fuculose  (cytosol)
   Genes: 476272.5.peg.335

4. rhamnulokinase, EC 2.7.1.5
   ATP + L-Rhamnulose → ADP + proton + L-Rhamnulose 1-phosphate  (cytosol)
   Genes: 476272.5.peg.2911

5. D-Sorbitol Dehydrogenase (D-Fructose Producing), EC 1.1.1.14, 1.1.1.15
   Nicotinamide adenine dinucleotide + D-glucitol → D-Fructose + proton + Nicotinamide adenine dinucleotide - reduced  (cytosol)
   Genes: 476272.5.peg.2909 or 476272.5.peg.3253

6. Hexokinase (D-Fructose:ATP), EC 2.7.1.1, 2.7.1.4
   ATP + D-Fructose → ADP + D-Fructose 6-phosphate + proton  (cytosol)
   Genes: 476272.5.peg.1819

Genes: 476272.5.peg.1710, 476272.5.peg.2647, 476272.5.peg.2649, 476272.5.peg.2907, 476272.5.peg.798, 476272.5.peg.335, 476272.5.peg.1819, 476272.5.peg.2911, 476272.5.peg.7, 476272.5.peg.2909, 476272.5.peg.3253